Path2Models BMID000000141574: Taurine and hypotaurine metabolism
Organism: Bacillus megaterium (strain DSM 319)
8 reactions and 28 genes.
The model assigns no subsystems; reactions are grouped by the KEGG pathway of their KEGG reaction, so a group may be only a fragment of its pathway. Arrows are two-way because the pipeline did not curate directions.

1. L-Alanine:NAD+ oxidoreductase (deaminating) (MNXR621_i), EC 1.4.1.1
   H2O + L-alanine zwitterion + NAD(+) <-> H(+) + NADH(2-) + NH4(+) + pyruvate  (intracellular)
   Genes: BMD_4773 or BMD_5199 or MetaCyc_GIVX_4773_MONOMER or MetaCyc_GIVX_5199_MONOMER
   KEGG R00396

2. L-glutamate:NAD+ oxidoreductase (deaminating) (MNXR32818_i), EC 1.4.1.2, 1.4.1.3, 1.4.1.4
   H2O + NAD(+) + L-glutamate <-> H(+) + NADH(2-) + NH4(+) + 2-oxoglutarate  (intracellular)
   Genes: BMD_2413 or BMD_4340 or BMD_1700 or BMD_1378 or BMD_2055 or BMD_2056 or BMD_4410 or MetaCyc_GIVX_1700_MONOMER or MetaCyc_GIVX_2413_MONOMER or MetaCyc_GIVX_4340_MONOMER
   KEGG R00243

3. Taurine, 2-oxoglutarate:O2 oxidoreductase (sulfite-forming) (MNXR4987_i), EC 1.14.11.17
   CO(2) + ammonioacetaldehyde + succinate(2-) + HSO(3)(-) <-> 2-oxoglutarate + taurine + dioxygen  (intracellular)
   Genes: BMD_3325 or MetaCyc_GIVX_3325_MONOMER
   KEGG R05320

4. 3-Sulfo-L-alanine carboxy-lyase (taurine-forming) (MNXR3211_i), EC 4.1.1.-, 4.1.1.15, 4.1.1.29
   H(+) + L-cysteate(1-) <-> CO(2) + taurine  (intracellular)
   Genes: BMD_2444
   KEGG R01682

5. 3-Sulfino-L-alanine carboxy-lyase (MNXR215_i), EC 4.1.1.15, 4.1.1.29
   H(+) + 3-sulfino-L-alanine <-> CO(2) + hypotaurine zwitterion  (intracellular)
   Genes: BMD_2444
   KEGG R02466

6. (5-L-glutamyl)-peptide:taurine 5-glutamyltransferase (MNXR59275_i), EC 2.3.2.2
   taurine + (5-L-Glutamyl)-peptide <-> a peptide + 5-Glutamyl-taurine  (intracellular)
   Genes: BMD_1008 or BMD_1095 or BMD_1534 or BMD_3034 or BMD_3318 or BMD_3892
   KEGG R01687

7. acetyl-CoA:phosphate acetyltransferase (MNXR4502_i), EC 2.3.1.8
   CoA + acetyl phosphate(2-) <-> acetyl-CoA(4-) + phosphate  (intracellular)
   Genes: BMD_3660 or BMD_5188 or MetaCyc_GIVX_5188_MONOMER
   KEGG R00230

8. ATP:acetate phosphotransferase (MNXR390_i), EC 2.7.2.1, 2.7.2.15
   acetyl phosphate(2-) + ADP <-> acetate + ATP  (intracellular)
   Genes: BMD_4779 or MetaCyc_GIVX_4779_MONOMER
   KEGG R00315